One subsystem of blankName (saracardoso/Metabolic_Models), a genome-scale metabolic model of Homo sapiens: 7 reactions and 18 genes.

- acetoacetate + ATP + CoA -> acetoacetyl-CoA + AMP + PPi in the cytosol. MAR01436 (EC 6.2.1.16), encoded by AACS. PMID 4073493. Rhea 16118, 16117; KEGG R01357; MetaNetX MNXR95136.
- acetoacetyl-CoA + CoA <-> 2 acetyl-CoA in the cytosol. MAR01434 (EC 2.3.1.9), encoded by ACAT2. PMID 10064897, 10806397, 1121274, 11330060, 15733928, 1679347, 16927236, 17236799, 1735445, 1979337, 3194209, 6131897, 6378901, 7911016, 8241273. Rhea 21039, 21036; KEGG R00238; MetaNetX MNXR95194.
- butyryl-CoA + FAD -> crotonyl-CoA + FADH2 in the mitochondria. MAR03163 (EC 1.3.99.3), encoded by ACAD10 or ACADM or ACADS or ACAD8 or ACAD9 or ACADSB or ACAD11. PMID 13295225, 3597357. KEGG R01175; MetaNetX MNXR95302. Closed in the default model.
- (R)-3-hydroxybutanoyl-CoA <-> crotonyl-CoA + H2O in the mitochondria. MAR07709 (EC 4.2.1.55), encoded by ECHDC2. KEGG R03027; MetaNetX MNXR107898, MNXR94890.
- (R)-3-hydroxybutanoate + NAD+ <-> acetoacetate + H+ + NADH in the mitochondria. MAR04461 (EC 1.1.1.30), encoded by BDH1 or BDH2. PMID 1639787, 3355176, 3705199, 475768, 719045, 7686368, 8608144, 8679568. Rhea 20524, 20521; KEGG R01361; MetaNetX MNXR96232.
- acetoacetyl-CoA + acetyl-CoA + H2O -> CoA + H+ + HMG-CoA in the peroxisome. MAR04604 (EC 2.3.3.10), encoded by HMGCS1. PMID 11087424, 11108725, 1358203, 7893153. KEGG R01978; MetaNetX MNXR100660, MNXR107257.
- 2-hydroxybutyrate + NAD+ <-> 2-oxobutyrate + H+ + NADH in the cytosol. MAR05351 (EC 1.1.1.27), encoded by LDHB or UEVLD or LDHC or LDHAL6A or LDHAL6B. KEGG R01000; MetaNetX MNXR94796.

Genes: ACAT2, AACS, ACAD10, ACADM, ACADS, ACAD8, ACAD9, ACADSB, ACAD11, BDH1, BDH2, HMGCS1, LDHB, UEVLD, LDHC, LDHAL6A, LDHAL6B, ECHDC2

Subsystem: Butanoate metabolism